One subsystem of B_producta (DriesClose/Validation-PaRMMoSaHN), a genome-scale metabolic model of an organism or community that the file does not name: 60 reactions and 5 genes.

1. Succinyl-CoA:acetyl-CoA C-acyltransferase, EC 2.3.1.9, 2.3.1.16
   CoA + 3-Oxoadipyl-CoA -> Acetyl-CoA + Succinyl-CoA  (cytosol)
   Genes: OCPOBL_18985

2. acetyl-CoA:propanoyl-CoA 2-C-acetyltransferase, EC 2.3.1.9, 2.3.1.16
   Acetyl-CoA + Propionyl-CoA <-> CoA + 2-Methylacetoacetyl-CoA  (cytosol)
   Genes: OCPOBL_18985

3. butanoyl-CoA:acetyl-CoA C-butanoyltransferase, EC 2.3.1.9, 2.3.1.16
   Acetyl-CoA + Butyryl-CoA <-> CoA + 3-Oxohexanoyl-CoA  (cytosol)
   Genes: OCPOBL_18985

4. (S)-Hydroxyhexanoyl-CoA:NAD+ oxidoreductase, EC 1.1.1.35
   NAD + (S)-Hydroxyhexanoyl-CoA <-> H+ + NADH + 3-Oxohexanoyl-CoA  (cytosol)
   Genes: OCPOBL_18975

5. Octanoyl-CoA:acetyl-CoA C-acyltransferase, EC 2.3.1.9, 2.3.1.16
   Acetyl-CoA + Octanoyl-CoA <-> CoA + 3-Oxodecanoyl-CoA  (cytosol)
   Genes: OCPOBL_18985

6. (S)-Hydroxydecanoyl-CoA:NAD+ oxidoreductase, EC 1.1.1.35
   NAD + (S)-Hydroxydecanoyl-CoA <-> H+ + NADH + 3-Oxodecanoyl-CoA  (cytosol)
   Genes: OCPOBL_18975

7. myristoyl-CoA:acetylCoA C-myristoyltransferase, EC 2.3.1.9, 2.3.1.16
   Acetyl-CoA + Myristoyl-CoA <-> CoA + 3-Oxopalmitoyl-CoA  (cytosol)
   Genes: OCPOBL_18985

8. (S)-3-Hydroxyhexadecanoyl-CoA:NAD+ oxidoreductase, EC 1.1.1.35
   NAD + (S)-3-Hydroxyhexadecanoyl-CoA <-> H+ + NADH + 3-Oxopalmitoyl-CoA  (cytosol)
   Genes: OCPOBL_18975

9. Decanoyl-CoA:acetyl-CoA C-acyltransferase, EC 2.3.1.9, 2.3.1.16
   Acetyl-CoA + Decanoyl-CoA <-> CoA + 3-Oxododecanoyl-CoA  (cytosol)
   Genes: OCPOBL_18985

10. (S)-3-Hydroxydodecanoyl-CoA:NAD+ oxidoreductase, EC 1.1.1.35
   NAD + (S)-3-Hydroxydodecanoyl-CoA <-> H+ + NADH + 3-Oxododecanoyl-CoA  (cytosol)
   Genes: OCPOBL_18975

11. Hexanoyl-CoA:acetyl-CoA C-acyltransferase, EC 2.3.1.9, 2.3.1.16
   Acetyl-CoA + Hexanoyl-CoA <-> CoA + 3-Oxooctanoyl-CoA  (cytosol)
   Genes: OCPOBL_18985

12. (S)-Hydroxyoctanoyl-CoA:NAD+ oxidoreductase, EC 1.1.1.35
   NAD + (S)-Hydroxyoctanoyl-CoA <-> H+ + NADH + 3-Oxooctanoyl-CoA  (cytosol)
   Genes: OCPOBL_18975

13. rxn03796, EC 2.3.1.9, 2.3.1.16
   CoA + Benzoyl acetyl-CoA <-> H+ + Acetyl-CoA + Benzoyl-CoA  (cytosol)
   Genes: OCPOBL_18985

14. Acyl-CoA:acetyl-CoA C-acyltransferase, EC 2.3.1.9, 2.3.1.16
   Acetyl-CoA + Acyl-CoA <-> CoA + 3-Oxoacyl-CoA  (cytosol)
   Genes: OCPOBL_18985

15. (3S)-3-Hydroxyacyl-CoA:NAD+ oxidoreductase, EC 1.1.1.35
   NAD + (S)-3-Hydroxyacyl-CoA <-> H+ + NADH + 3-Oxoacyl-CoA  (cytosol)
   Genes: OCPOBL_18975

16. Lauroyl-CoA:acetyl-CoA C-acyltransferase, EC 2.3.1.9, 2.3.1.16
   Acetyl-CoA + Lauroyl-CoA <-> CoA + 3-Oxotetradecanoyl-CoA  (cytosol)
   Genes: OCPOBL_18985

17. (S)-3-Hydroxytetradecanoyl-CoA:NAD+ oxidoreductase, EC 1.1.1.35
   H+ + NADH + 3-Oxotetradecanoyl-CoA -> NAD + (S)-3-Hydroxytetradecanoyl-CoA  (cytosol)
   Genes: OCPOBL_18975

18. (S)-3-Hydroxytetradecanoyl-CoA hydro-lyase, EC 4.2.1.74
   (S)-3-Hydroxytetradecanoyl-CoA <-> H2O + (2E)-Tetradecenoyl-CoA  (cytosol)
   Genes: OCPOBL_18980

19. rxn07681, EC 2.3.1.9, 2.3.1.16
   Acetyl-CoA + OPC6-CoA <-> CoA + 3-Oxo-OPC8-CoA  (cytosol)
   Genes: OCPOBL_18985

20. rxn07680, EC 1.1.1.35
   NAD + 3-Hydroxy-OPC8-CoA <-> H+ + NADH + 3-Oxo-OPC8-CoA  (cytosol)
   Genes: OCPOBL_18975

21. rxn07685, EC 2.3.1.9, 2.3.1.16
   Acetyl-CoA + OPC4-CoA <-> CoA + 3-Oxo-OPC6-CoA  (cytosol)
   Genes: OCPOBL_18985

22. rxn07684, EC 1.1.1.35
   NAD + 3-Hydroxy-OPC6-CoA <-> H+ + NADH + 3-Oxo-OPC6-CoA  (cytosol)
   Genes: OCPOBL_18975

23. rxn07689, EC 2.3.1.9, 2.3.1.16
   Acetyl-CoA + (+)-7-Isojasmonic acid CoA <-> CoA + 3-Oxo-OPC4-CoA  (cytosol)
   Genes: OCPOBL_18985

24. rxn07688, EC 1.1.1.35
   NAD + 3-Hydroxy-OPC4-CoA <-> H+ + NADH + 3-Oxo-OPC4-CoA  (cytosol)
   Genes: OCPOBL_18975

25. rxn07727, EC 2.3.1.9, 2.3.1.16
   Acetyl-CoA + (4Z,7Z,10Z,13Z,16Z,19Z)-Docosahexaenoyl-CoA <-> CoA + (6Z,9Z,12Z,15Z,18Z,21Z)-3-Oxotetracosahexa-6,9,12,15,18,21-enoyl-CoA  (cytosol)
   Genes: OCPOBL_18985

26. rxn07743, EC 2.3.1.9, 2.3.1.16
   Acetyl-CoA + (4Z,7Z,10Z,13Z,16Z)-Docosapentaenoyl-CoA <-> CoA + (6Z,9Z,12Z,15Z,18Z)-3-Oxotetracosapenta-6,9,12,15,18-enoyl-CoA  (cytosol)
   Genes: OCPOBL_18985

27. 7-methyl-3-oxo-6-octenoyl-CoA:acetyl-CoA C-acyltransferase, EC 2.3.1.9, 2.3.1.16
   CoA + 7-Methyl-3-oxo-6-octenoyl-CoA <-> Acetyl-CoA + 5-Methylhex-4-enoyl-CoA  (cytosol)
   Genes: OCPOBL_18985

28. 3-methylcrotonyl-CoA:acetyl-CoA C-acyltransferase, EC 2.3.1.9, 2.3.1.16
   CoA + 5-Methyl-3-oxo-4-hexenoyl-CoA <-> H+ + Acetyl-CoA + Dimethylacryloyl-CoA  (cytosol)
   Genes: OCPOBL_18985

29. 3-Hydroxyisopentyl-CoA hydro-lyase, EC 4.2.1.17
   3-Hydroxyisovaleryl-CoA <-> H2O + H+ + Dimethylacryloyl-CoA  (cytosol)
   Genes: OCPOBL_18980

30. (S)-3-Hydroxybutanoyl-CoA:NAD+ oxidoreductase, EC 1.1.1.35
   NAD + (S)-3-Hydroxybutyryl-CoA <-> H+ + NADH + Acetoacetyl-CoA  (cytosol)
   Genes: OCPOBL_18975

31. 3-Hydroxypropionyl-CoA hydro-lyase, EC 4.2.1.116
   3-Hydroxypropanoyl-CoA <-> H2O + Acrylyl-CoA  (cytosol)
   Genes: OCPOBL_18980

32. (S)-3-Hydroxydodecanoyl-CoA hydro-lyase, EC 4.2.1.74
   (S)-3-Hydroxydodecanoyl-CoA <-> H2O + (2E)-Dodecenoyl-CoA  (cytosol)
   Genes: OCPOBL_18980

33. (2S,3S)-3-Hydroxy-2-methylbutanoyl-CoA hydro-liase, EC 4.2.1.17
   2-methyl-3-hydroxy-butyryl-CoA <-> H2O + Tiglyl-CoA  (cytosol)
   Genes: OCPOBL_18980

34. Enoyl-CoA-hydratase-1, EC 4.2.1.17
   H2O + H+ + Tiglyl-CoA <-> 3-Hydroxy-2-methyl-butyryl-CoA  (cytosol)
   Genes: OCPOBL_18980

35. (S)-3-Hydroxyisobutyryl-CoA hydro-lyase, EC 4.2.1.17
   H2O + Methacrylyl-CoA <-> (S)-3-Hydroxyisobutyryl-CoA  (cytosol)
   Genes: OCPOBL_18980

36. (S)-3-Hydroxyhexadecanoyl-CoA hydro-lyase, EC 4.2.1.74
   (S)-3-Hydroxyhexadecanoyl-CoA <-> H2O + (2E)-Hexadecenoyl-CoA  (cytosol)
   Genes: OCPOBL_18980

37. (S)-Hydroxydecanoyl-CoA hydro-lyase, EC 4.2.1.74
   (S)-Hydroxydecanoyl-CoA <-> H2O + (2E)-Decenoyl-CoA  (cytosol)
   Genes: OCPOBL_18980

38. (S)-Hydroxyoctanoyl-CoA hydro-lyase, EC 4.2.1.74
   (S)-Hydroxyoctanoyl-CoA <-> H2O + (2E)-Octenoyl-CoA  (cytosol)
   Genes: OCPOBL_18980

39. (S)-Hydroxyhexanoyl-CoA hydro-lyase, EC 4.2.1.74
   (S)-Hydroxyhexanoyl-CoA <-> H2O + (2E)-Hexenoyl-CoA  (cytosol)
   Genes: OCPOBL_18980

40. 3alpha,7alpha,24-trihydroxy-5beta-cholestanoyl-CoA:NAD+ oxidoreductase, EC 1.1.1.35
   NAD + 3alpha,7alpha,24-Trihydroxy-5beta-cholestanoyl-CoA <-> H+ + NADH + 3alpha,7alpha-Dihydroxy-5beta-24-oxocholestanoyl-CoA  (cytosol)
   Genes: OCPOBL_18975

41. acetyl-CoA C-acyltransferase, putative / 3-ketoacyl-CoA thiolase, putative, EC 2.3.1.9, 2.3.1.16
   CoA + 3alpha,7alpha-Dihydroxy-5beta-24-oxocholestanoyl-CoA -> Propionyl-CoA + Chenodeoxyglycocholoyl-CoA  (cytosol)
   Genes: OCPOBL_18985

42. 3alpha,7alpha,12alpha,24-tetrahydroxy-5beta-cholestanoyl-CoA:NAD+ oxidoreductase, EC 1.1.1.35
   NAD + 3alpha,7alpha,12alpha,24-Tetrahydroxy-5beta-cholestanoyl-CoA <-> H+ + NADH + 3alpha,7alpha,12alpha-Trihydroxy-5beta-24-oxocholestanoyl-CoA  (cytosol)
   Genes: OCPOBL_18975

43. 3alpha,7alpha,12alpha,24-tetrahydroxy-5beta-cholestanoyl-CoA:NAD+ oxidoreductase, EC 1.1.1.35
   NAD + (24R,25R)-3alpha,7alpha,12alpha,24-Tetrahydroxy-5beta-cholestan-26- oyl-CoA <-> H+ + NADH + 3alpha,7alpha,12alpha-Trihydroxy-5beta-24-oxocholestanoyl-CoA  (cytosol)
   Genes: OCPOBL_18975

44. (3S)-3-Hydroxyacyl-CoA:NAD+ oxidoreductase, EC 1.1.1.35
   NAD + (Hydroxymethylphenyl)succinyl-CoA <-> H+ + NADH + Benzoylsuccinyl-CoA  (cytosol)
   Genes: OCPOBL_18975

45. cis-2-Methyl-5-isopropylhexa-2,5-dienoyl-CoA hydro-lyase, EC 4.2.1.17
   H2O + cis-2-Methyl-5-isopropylhexa-2,5-dienoyl-CoA <-> 3-Hydroxy-2,6-dimethyl-5-methylene-heptanoyl-CoA  (cytosol)
   Genes: OCPOBL_18980

46. trans-2-Methyl-5-isopropylhexa-2,5-dienoyl-CoA hydro-lyase, EC 4.2.1.17
   H2O + trans-2-Methyl-5-isopropylhexa-2,5-dienoyl-CoA <-> 3-Hydroxy-2,6-dimethyl-5-methylene-heptanoyl-CoA  (cytosol)
   Genes: OCPOBL_18980

47. (S)-3-hydroxyacyl-CoA:NAD+ oxidoreductase, EC 1.1.1.35
   H+ + NADH + 3-Oxoadipyl-CoA -> NAD + (3S)-3-Hydroxyadipyl-CoA  (cytosol)
   Genes: OCPOBL_18975

48. (3S)-3-hydroxyacyl-CoA hydro-lyase, EC 4.2.1.17
   H2O + 5-Carboxy-2-pentenoyl-CoA <-> H+ + (3S)-3-Hydroxyadipyl-CoA  (cytosol)
   Genes: OCPOBL_18980

49. (3S)-3-Hydroxyacyl-CoA hydro-lyase, EC 4.2.1.74
   (S)-3-Hydroxyacyl-CoA <-> H2O + trans-2-Enoyl-CoA  (cytosol)
   Genes: OCPOBL_18980

50. (3R)-3-Hydroxyacyl-CoA hydro-lyase, EC 4.2.1.17
   (R)-3-Hydroxyacyl-CoA <-> H2O + cis-2,3-Dehydroacyl-CoA  (cytosol)
   Genes: OCPOBL_18980

51. rxn07679, EC 4.2.1.74
   3-Hydroxy-OPC8-CoA <-> H2O + trans-2-Enoyl-OPC8-CoA  (cytosol)
   Genes: OCPOBL_18980

52. rxn07683, EC 4.2.1.74
   3-Hydroxy-OPC6-CoA <-> H2O + trans-2-Enoyl-OPC6-CoA  (cytosol)
   Genes: OCPOBL_18980

53. rxn07687, EC 4.2.1.74
   3-Hydroxy-OPC4-CoA <-> H2O + trans-2-Enoyl-OPC4-CoA  (cytosol)
   Genes: OCPOBL_18980

54. 3-hydroxy-5-methylhex-4-enoyl-CoA hydro-lyase, EC 4.2.1.17
   H2O + (2E)-5-Methylhexa-2,4-dienoyl-CoA <-> 3-Hydroxy-5-methylhex-4-enoyl-CoA  (cytosol)
   Genes: OCPOBL_18980

55. 3-hydroxy-5-methylhex-4-enoyl-CoA:NAD+ oxidoreductase, EC 1.1.1.35
   NAD + 3-Hydroxy-5-methylhex-4-enoyl-CoA <-> H+ + NADH + 5-Methyl-3-oxo-4-hexenoyl-CoA  (cytosol)
   Genes: OCPOBL_18975

56. 3-hydroxyacyl-CoA dehydratase (3-hydroxyoctadecanoyl-CoA), EC 4.2.1.17
   (S)-3-Hydroxyoctadecanoyl-CoA <-> H2O + (2E)-Octadecenoyl-CoA  (cytosol)
   Genes: OCPOBL_18980

57. 3-hydroxyacyl-CoA dehydrogenase (3-oxooctadecanoyl-CoA), EC 1.1.1.35
   NAD + (S)-3-Hydroxyoctadecanoyl-CoA -> H+ + NADH + 3-Oxostearoyl-CoA  (cytosol)
   Genes: OCPOBL_18975

58. 3-ketoacyl-CoA thiolase, EC 2.3.1.9, 2.3.1.16
   CoA + 3-Oxostearoyl-CoA -> H+ + Acetyl-CoA + Palmitoyl-CoA  (cytosol)
   Genes: OCPOBL_18985

59. Enoyl-CoA hydratase, EC 4.2.1.17
   H2O + H+ + Methacrylyl-CoA <-> 3-Hydroxyisobutyryl-CoA  (cytosol)
   Genes: OCPOBL_18980

60. 3-Hydroxy-2-methylpropanoate:NAD+ oxidoreductase, EC 1.1.1.35
   NAD + (2R)-3-hydroxy-2-methylpropanoate <-> H+ + NADH + (2S)-2-methyl-3-oxopropanoate  (cytosol)
   Genes: OCPOBL_06065 or OCPOBL_13295 or OCPOBL_18975

Subsystem: benzoyl-CoA biosynthesis